Pathway: Carotenoid biosynthesis - Microcystis sp. BLCC-F210
KEGG pathway mibl00906
Organism: Microcystis sp. BLCC-F210 (Prokaryotes > Bacteria > Cyanobacteriota > Microcystis)
Derived from the reference map by orthology, which does not show that the pathway is active here.
Only part of this genome's gene assignments is listed here.
Class: Metabolism > Metabolism of terpenoids and polyketides

Zeaxanthin biosynthesis, lycopene => beta-carotene => zeaxanthin (module M01045, complete in this genome)
1) Lycopene => gamma-Carotene. Reaction R05341.
2) gamma-Carotene => beta-Carotene. Reaction R03824.
3) beta-Carotene => beta-Cryptoxanthin. beta-Carotene + 2 Reduced ferredoxin + H+ + Oxygen <=> beta-Cryptoxanthin + 2 Oxidized ferredoxin + H2O (R07558, EC 1.14.13.-). Catalysed by beta-carotene hydroxylase: crtR (ACE3JL_15420).
4) beta-Cryptoxanthin => Zeaxanthin. beta-Cryptoxanthin + 2 Reduced ferredoxin + H+ + Oxygen <=> Zeaxanthin + 2 Oxidized ferredoxin + H2O (R07559, EC 1.14.13.-). Catalysed by beta-carotene hydroxylase: crtR.

Further reactions
  15-cis-Phytoene => 15,9'-dicis-Phytofluene. 15-cis-Phytoene + Plastoquinone <=> 15,9'-dicis-Phytofluene + Plastoquinol (R09653, EC 1.3.5.5). Catalysed by 15-cis-phytoene desaturase: pds (ACE3JL_01730).
  15,9'-dicis-Phytofluene => 9,15,9'-tricis-zeta-Carotene. 15,9'-dicis-Phytofluene + Plastoquinone <=> 9,15,9'-tricis-zeta-Carotene + Plastoquinol (R09654, EC 1.3.5.5). Catalysed by 15-cis-phytoene desaturase: pds.
  9,9'-dicis-zeta-Carotene => 7,9,9'-tricis-Neurosporene. 9,9'-dicis-zeta-Carotene + Quinone <=> 7,9,9'-tricis-Neurosporene + Hydroquinone (R09656, EC 1.3.5.6). Catalysed by zeta-carotene desaturase: zds (ACE3JL_15280).
  7,9,9'-tricis-Neurosporene => 7,9,7',9'-tetracis-Lycopene. 7,9,9'-tricis-Neurosporene + Quinone <=> 7,9,7',9'-tetracis-Lycopene + Hydroquinone (R09658, EC 1.3.5.6). Catalysed by zeta-carotene desaturase: zds.
  7,9,7',9'-tetracis-Lycopene <=> Lycopene (R07512, EC 5.2.1.13). Catalysed by prolycopene isomerase: crtH (ACE3JL_23885).
  all-trans-Phytofluene => all-trans-zeta-Carotene. all-trans-Phytofluene + Acceptor <=> all-trans-zeta-Carotene + Reduced acceptor (R04787, EC 1.3.5.5). Catalysed by 15-cis-phytoene desaturase: pds.
  all-trans-zeta-Carotene => all-trans-Neurosporene. all-trans-zeta-Carotene + Reduced acceptor + Oxygen <=> all-trans-Neurosporene + 2 H2O + Acceptor (R04798, EC 1.3.5.6). Catalysed by zeta-carotene desaturase: zds.
  all-trans-Neurosporene => Lycopene. all-trans-Neurosporene + Reduced acceptor + Oxygen <=> Lycopene + Acceptor + 2 H2O (R04800, EC 1.3.5.6). Catalysed by zeta-carotene desaturase: zds.
  15-cis-Phytoene => all-trans-Phytofluene. all-trans-Phytoene + Acceptor <=> all-trans-Phytofluene + Reduced acceptor (R04786, EC 1.3.5.5). Catalysed by 15-cis-phytoene desaturase: pds.
  (2'S)-Deoxymyxol 2'-alpha-L-fucoside <=> (3R,2'S)-Myxol 2'-alpha-L-fucoside (R07556, EC 1.14.13.-). Catalysed by beta-carotene hydroxylase: crtR.
  (2'S)-Deoxymyxol 2'-(2,4-di-O-methyl-alpha-L-fucoside) <=> (3R,2'S)-Myxol 2'-(2,4-di-O-methyl-alpha-L-fucoside) (R07554, EC 1.14.13.-). Catalysed by beta-carotene hydroxylase: crtR.
  Echinenone => 3'-Hydroxyechinenone. Echinenone + 2 Reduced ferredoxin + H+ + Oxygen <=> 3'-Hydroxyechinenone + 2 Oxidized ferredoxin + H2O (R07561, EC 1.14.13.-). Catalysed by beta-carotene hydroxylase: crtR.
  Zeaxanthin => Zeaxanthin diglucoside. Zeaxanthin + 2 UDP-glucose <=> Zeaxanthin diglucoside + 2 UDP (R07574, EC 2.4.1.276). Catalysed by zeaxanthin glucosyltransferase: ACE3JL_17320.

Modules complete in this genome
  Zeaxanthin biosynthesis, lycopene => beta-carotene => zeaxanthin (M01045)
